AGORA2 Staphylococcus aureus subsp aureus IS 3: Naphthalene degradation
Organism: Staphylococcus aureus subsp aureus IS 3
3 reactions and 1 gene.

1. salicylate,NADH:oxygen oxidoreductase, EC 1.14.13.1
   4-Hydroxymethylsalicylate + 2 H+ + NADH + O2 => 4-Hydroxymethylcatechol + CO2 + H2O + NAD+  (cytosol)
   Genes: IS3_RS07545

2. salicylate,NADH:oxygen oxidoreductase, EC 1.14.13.1
   2 H+ + m-Cresotic acid + NADH + O2 => 4-Methylcatechol + CO2 + H2O + NAD+  (cytosol)
   Genes: IS3_RS07545

3. salicylate,NADH:oxygen oxidoreductase, EC 1.14.13.1
   3-Methylsalicylate + 2 H+ + NADH + O2 => 3-Methylcatechol + CO2 + H2O + NAD+  (cytosol)
   Genes: IS3_RS07545